Chloroalkane and chloroalkene degradation in Segniliparus rugosus ATCC BAA-974
Subsystem of 679197.3 (emmamglass/ProbioticsAndWomensHealth), a genome-scale metabolic model of Segniliparus rugosus ATCC BAA-974. It holds 5 reactions and 8 genes.
The model file names no subsystems; reactions are grouped by the subsystem or pathway that their identifiers have in BiGG, VMH, KEGG or MetaCyc, so a group may be only a fragment of its pathway.
The model names genes by KEGG entries, such as srt:Srot_0472. These are probably homologs, not this organism's own genes.

reaction | equation | compartment | EC | gene rule | PMID
cis-3-Chloro-2-propene-1-ol:NAD+ oxidoreductase | cis-3-Chloro-2-propene-1-ol + NAD ⇌ cis-3-Chloroallyl aldehyde + NADH + H+ | cytosol | 1.1.1.1 | srt:Srot_0472 or ntm:BTDUT50_02400 or afs:AFR_08615 | -
rxn06890 | H2O + cis-3-Chloroallyl aldehyde → cis-3-Chloroacrylic acid + 3 H+ | cytosol | 1.2.1.3 | srt:Srot_1937 or srt:Srot_1892 or sma:SAVERM_2579 | -
ethylene oxide hydrolase | 1,2-Ethanediol → Ethylene oxide + H2O | cytosol | 3.3.2.10 | sch:Sphch_3450 | -
Reduced Ferredoxin:Acetylene Oxidoreductase (Atp-Hydrolysing) | Ethyne + H2O + ATP + H+ + Reducedferredoxin ⇌ Ethylene + ADP + Phosphate + Oxidizedferredoxin | cytosol | 1.18.6.1 | mig:Metig_1419 | -
Chloroacetaldehyde:NAD+ oxidoreductase | 2-Chloroethanal + H2O + NAD ⇌ Chloroacetic acid + NADH + 2 H+ | cytosol | 1.2.1.-, 1.2.1.3 | srt:Srot_1937 or srt:Srot_1892 or sma:SAVERM_2579 | -

Genes: srt:Srot_0472, ntm:BTDUT50_02400, afs:AFR_08615, sch:Sphch_3450, mig:Metig_1419, srt:Srot_1937, srt:Srot_1892, sma:SAVERM_2579